SRR9205598.asm1 (Gibbons-Lab/2021_microbiome_course_data): Glycerophospholipid metabolism
Organism: an organism or community that the file does not name
106 reactions and 17 genes.
The model file names no subsystems; reactions are grouped by the subsystem or pathway that their identifiers have in BiGG, VMH, KEGG or MetaCyc, so a group may be only a fragment of its pathway.

reaction | equation | compartment | EC | gene rule | PMID
2-acyl-glycerophospho-ethanolamine acyltransferase (n-C14:0) | 2-Acyl-sn-glycero-3-phosphoethanolamine (n-C14:0) + ATP + Tetradecanoate (n-C14:0) → AMP + Phosphatidylethanolamine (ditetradecanoyl, n-C14:0) + Diphosphate | cytosol | - | k141_76_193 or k141_82_2 | -
2-acyl-glycerophospho-ethanolamine acyltransferase (n-C16:0) | 2-Acyl-sn-glycero-3-phosphoethanolamine (n-C16:0) + ATP + Hexadecanoate (n-C16:0) → AMP + Phosphatidylethanolamine (dihexadecanoyl, n-C16:0) + Diphosphate | cytosol | 2.3.1.40 | k141_76_193 or k141_82_2 | -
2-acyl-glycerophospho-ethanolamine acyltransferase (n-C18:0) | 2-Acyl-sn-glycero-3-phosphoethanolamine (n-C18:0) + ATP + Octadecanoate (n-C18:0) → AMP + Phosphatidylethanolamine (dioctadecanoyl, n-C18:0) + Diphosphate | cytosol | 2.3.1.40 | k141_76_193 or k141_82_2 | -
2-acyl-glycerophospho-ethanolamine acyltransferase (n-C18:1) | 2-Acyl-sn-glycero-3-phosphoethanolamine (n-C18:1) + ATP + Octadecenoate (n-C18:1) → AMP + Phosphatidylethanolamine (dioctadec-11-enoyl, n-C18:1) + Diphosphate | cytosol | - | k141_76_193 or k141_82_2 | -
2-acyl-glycerophospho-glycerol acyltransferase (n-C16:0) | 2-Acyl-sn-glycero-3-phosphoglycerol (n-C16:0) + ATP + Hexadecanoate (n-C16:0) → AMP + Phosphatidylglycerol (dihexadecanoyl, n-C16:0) + Diphosphate | cytosol | - | k141_76_193 or k141_82_2 | -
Cardiolipin synthase (n-C16:0) | 2 Phosphatidylglycerol (dihexadecanoyl, n-C16:0) ⇌ Cardiolipin (tetrahexadecanoyl, n-C16:0) + Glycerol | cytosol | - | k141_131_15 | -
CLS | CDP-1,2-dihexadecanoylglycerol + Phosphatidylglycerol (dihexadecanoyl, n-C16:0) ⇌ Cardiolipin (tetrahexadecanoyl, n-C16:0) + CMP + H+ | cytosol | - | - | -
2-acyl-glycerophospho-glycerol acyltransferase (n-C18:1) | 2-Acyl-sn-glycero-3-phosphoglycerol (n-C18:1) + ATP + Octadecenoate (n-C18:1) → AMP + Phosphatidylglycerol (dioctadec-11-enoyl, n-C18:1) + Diphosphate | cytosol | - | k141_76_193 or k141_82_2 | -
Acyl-(acyl carrier protein):phosphate acyltransferase (C12:0) | Dodecanoyl-ACP (n-C12:0ACP) + H+ + Phosphate → Acyl carrier protein + Dodecanoly-phosphate (n-C12:0) | cytosol | - | k141_86_26 | -
Acyl-phosphate:glycerol-3-phosphate acyltransferase (C12:0) | Dodecanoly-phosphate (n-C12:0) + Glycerol 3-phosphate → 1-dodecanoyl-sn-glycerol 3-phosphate + H+ + Phosphate | cytosol | - | - | -
1-tetradecanoyl-sn-glycerol 3-phosphate O-acyltransferase (n-C12:0) | 1-dodecanoyl-sn-glycerol 3-phosphate + Dodecanoyl-ACP (n-C12:0ACP) → Acyl carrier protein + 1,2-didodecanoyl-sn-glycerol 3-phosphate | cytosol | 2.3.1.51 | k141_165_10 | -
CDP-diacylglycerol synthetase (n-C12:0) | CTP + H+ + 1,2-didodecanoyl-sn-glycerol 3-phosphate → CDP-1,2-didodecanoylglycerol + Diphosphate | cytosol | 2.7.7.41 | k141_15_57 or k141_42_19 | -
Phosphatidylglycerol synthase (n-C12:0) | CDP-1,2-didodecanoylglycerol + Glycerol 3-phosphate → CMP + H+ + Phosphatidylglycerophosphate (didodecanoyl, n-C12:0) | cytosol | 2.7.8.5 | - | -
Phosphatidylglycerol phosphate phosphatase (n-C14:0) | H2O + Phosphatidylglycerophosphate (didodecanoyl, n-C12:0) → Phosphatidylglycerol (didodecanoyl, n-C12:0) + Phosphate | cytosol | 3.1.3.27 | k141_117_139 | -
Phosphatidylserine syntase (n-C12:0) | CDP-1,2-didodecanoylglycerol + L-Serine → CMP + H+ + Phosphatidylserine (didodecanoyl, n-C12:0) | cytosol | 2.7.8.8 | k141_76_129 | -
Phosphatidylserine decarboxylase (n-C12:0) | H+ + Phosphatidylserine (didodecanoyl, n-C12:0) → CO2 + Phosphatidylethanolamine (didodecanoyl, n-C12:0) | cytosol | 4.1.1.65 | k141_76_130 | -
Acyl-(acyl carrier protein):phosphate acyltransferase (C14:1) | H+ + Phosphate + Cis-tetradec-7-enoyl-[acyl-carrier protein] (n-C14:1) → Acyl carrier protein + Tetradecanoyl-phosphate (n-C14:1) | cytosol | - | k141_86_26 | -
Acylphosphatase (C14:1) | H2O + Tetradecanoyl-phosphate (n-C14:1) → 2 H+ + Phosphate + Tetradecenoate (n-C14:1) | cytosol | - | - | -
2-acyl-glycerophospho-ethanolamine acyltransferase (n-C14:1) | 2-Acyl-sn-glycero-3-phosphoethanolamine (n-C14:1) + ATP + Tetradecenoate (n-C14:1) → AMP + Phosphatidylethanolamine (ditetradec-7-enoyl, n-C14:1) + Diphosphate | cytosol | - | k141_76_193 or k141_82_2 | -
2-acyl-glycerophospho-glycerol acyltransferase (n-C14:1) | 2-Acyl-sn-glycero-3-phosphoglycerol (n-C14:1) + ATP + Tetradecenoate (n-C14:1) → AMP + Phosphatidylglycerol (ditetradec-7-enoyl, n-C14:1) + Diphosphate | cytosol | - | k141_76_193 or k141_82_2 | -
Acyl-(acyl carrier protein):phosphate acyltransferase (C16:1) | H+ + Cis-hexadec-9-enoyl-[acyl-carrier protein] (n-C16:1) + Phosphate → Acyl carrier protein + Hexadecanoyl-phosphate (n-C16:1) | cytosol | - | k141_86_26 | -
Acylphosphatase (C16:1) | H2O + Hexadecanoyl-phosphate (n-C16:1) → 2 H+ + Hexadecenoate (n-C16:1) + Phosphate | cytosol | - | - | -
2-acyl-glycerophospho-ethanolamine acyltransferase (n-C16:1) | 2-Acyl-sn-glycero-3-phosphoethanolamine (n-C16:1) + ATP + Hexadecenoate (n-C16:1) → AMP + Phosphatidylethanolamine (dihexadec-9enoyl, n-C16:1) + Diphosphate | cytosol | - | k141_76_193 or k141_82_2 | -
2-acyl-glycerophospho-glycerol acyltransferase (n-C16:1) | 2-Acyl-sn-glycero-3-phosphoglycerol (n-C16:1) + ATP + Hexadecenoate (n-C16:1) → AMP + Phosphatidylglycerol (dihexadec-9-enoyl, n-C16:1) + Diphosphate | cytosol | - | k141_76_193 or k141_82_2 | -
Diacylglycerol kinase (n-C12:0) | 1,2-Diacyl-sn-glycerol (didodecanoyl, n-C12:0) + ATP → ADP + H+ + 1,2-didodecanoyl-sn-glycerol 3-phosphate | cytosol | - | - | -
Diacylglycerol kinase (n-C14:0) | 1,2-Diacyl-sn-glycerol (ditetradecanoyl, n-C14:0) + ATP → ADP + H+ + 1,2-ditetradecanoyl-sn-glycerol 3-phosphate | cytosol | - | - | -
CDP-diacylglycerol synthetase (n-C14:0) | CTP + H+ + 1,2-ditetradecanoyl-sn-glycerol 3-phosphate → CDP-1,2-ditetradecanoylglycerol + Diphosphate | cytosol | 2.7.7.41 | k141_15_57 or k141_42_19 | -
Phosphatidylglycerol synthase (n-C14:0) | CDP-1,2-ditetradecanoylglycerol + Glycerol 3-phosphate → CMP + H+ + Phosphatidylglycerophosphate (ditetradecanoyl, n-C14:0) | cytosol | - | - | -
Phosphatidylglycerol phosphate phosphatase (n-C14:0) | H2O + Phosphatidylglycerophosphate (ditetradecanoyl, n-C14:0) → Phosphatidylglycerol (ditetradecanoyl, n-C14:0) + Phosphate | cytosol | - | k141_117_139 | -
Diacylglycerol kinase (n-C14:1) | 1,2-Diacyl-sn-glycerol (ditetradec-7-enoyl, n-C14:1) + ATP → ADP + H+ + 1,2-ditetradec-7-enoyl-sn-glycerol 3-phosphate | cytosol | - | - | -
CDP-diacylglycerol synthetase (n-C14:1) | CTP + H+ + 1,2-ditetradec-7-enoyl-sn-glycerol 3-phosphate → CDP-1,2-ditetradec-7-enoylglycerol + Diphosphate | cytosol | 2.7.7.41 | k141_15_57 or k141_42_19 | -
Phosphatidylglycerol synthase (n-C14:1) | CDP-1,2-ditetradec-7-enoylglycerol + Glycerol 3-phosphate → CMP + H+ + Phosphatidylglycerophosphate (ditetradec-7-enoyl, n-C14:1) | cytosol | - | - | -
Phosphatidylglycerol phosphate phosphatase (n-C14:1) | H2O + Phosphatidylglycerophosphate (ditetradec-7-enoyl, n-C14:1) → Phosphatidylglycerol (ditetradec-7-enoyl, n-C14:1) + Phosphate | cytosol | - | k141_117_139 | -
Phosphatidylserine syntase (n-C14:1) | CDP-1,2-ditetradec-7-enoylglycerol + L-Serine → CMP + H+ + Phosphatidylserine (ditetradec-7-enoyl, n-C14:1) | cytosol | - | k141_76_129 | -
Phosphatidylserine decarboxylase (n-C14:1) | H+ + Phosphatidylserine (ditetradec-7-enoyl, n-C14:1) → CO2 + Phosphatidylethanolamine (ditetradec-7-enoyl, n-C14:1) | cytosol | - | k141_76_130 | -
Diacylglycerol kinase (n-C16:0) | 1,2-Diacyl-sn-glycerol (dihexadecanoyl, n-C16:0) + ATP → ADP + H+ + 1,2-dihexadecanoyl-sn-glycerol 3-phosphate | cytosol | 2.7.1.107 | - | -
CDP-diacylglycerol synthetase (n-C16:0) | CTP + H+ + 1,2-dihexadecanoyl-sn-glycerol 3-phosphate → CDP-1,2-dihexadecanoylglycerol + Diphosphate | cytosol | 2.7.7.41 | k141_15_57 or k141_42_19 | -
Phosphatidylglycerol synthase (n-C16:0) | CDP-1,2-dihexadecanoylglycerol + Glycerol 3-phosphate → CMP + H+ + Phosphatidylglycerophosphate (dihexadecanoyl, n-C16:0) | cytosol | 2.7.8.5 | k141_117_137 | -
Phosphatidylglycerol phosphate phosphatase (n-C16:0) | H2O + Phosphatidylglycerophosphate (dihexadecanoyl, n-C16:0) → Phosphatidylglycerol (dihexadecanoyl, n-C16:0) + Phosphate | cytosol | 3.1.3.27 | k141_117_139 | -
Diacylglycerol kinase (n-C16:1) | 1,2-Diacyl-sn-glycerol (dihexadec-9-enoyl, n-C16:1) + ATP → ADP + H+ + 1,2-dihexadec-9-enoyl-sn-glycerol 3-phosphate | cytosol | - | - | -
CDP-diacylglycerol synthetase (n-C16:1) | CTP + H+ + 1,2-dihexadec-9-enoyl-sn-glycerol 3-phosphate → CDP-1,2-dihexadec-9-enoylglycerol + Diphosphate | cytosol | 2.7.7.41 | k141_15_57 or k141_42_19 | -
Phosphatidylglycerol synthase (n-C16:1) | CDP-1,2-dihexadec-9-enoylglycerol + Glycerol 3-phosphate → CMP + H+ + Phosphatidylglycerophosphate (dihexadec-9-enoyl, n-C16:1) | cytosol | 2.7.8.5 | - | -
Phosphatidylglycerol phosphate phosphatase (n-C16:1) | H2O + Phosphatidylglycerophosphate (dihexadec-9-enoyl, n-C16:1) → Phosphatidylglycerol (dihexadec-9-enoyl, n-C16:1) + Phosphate | cytosol | 3.1.3.27 | k141_117_139 | -
Phosphatidylserine syntase (n-C16:1) | CDP-1,2-dihexadec-9-enoylglycerol + L-Serine → CMP + H+ + Phosphatidylserine (dihexadec-9-enoyl, n-C16:1) | cytosol | 2.7.8.8 | k141_76_129 | -
Phosphatidylserine decarboxylase (n-C16:1) | H+ + Phosphatidylserine (dihexadec-9-enoyl, n-C16:1) → CO2 + Phosphatidylethanolamine (dihexadec-9enoyl, n-C16:1) | cytosol | 4.1.1.65 | k141_76_130 | -
Diacylglycerol kinase (n-C18:0) | 1,2-Diacyl-sn-glycerol (dioctadecanoyl, n-C18:0) + ATP → ADP + H+ + 1,2-dioctadecanoyl-sn-glycerol 3-phosphate | cytosol | - | - | -
CDP-diacylglycerol synthetase (n-C18:0) | CTP + H+ + 1,2-dioctadecanoyl-sn-glycerol 3-phosphate → CDP-1,2-dioctadecanoylglycerol + Diphosphate | cytosol | 2.7.7.41 | k141_15_57 or k141_42_19 | -
Phosphatidylglycerol synthase (n-C18:0) | CDP-1,2-dioctadecanoylglycerol + Glycerol 3-phosphate → CMP + H+ + Phosphatidylglycerophosphate (dioctadecanoyl, n-C18:0) | cytosol | 2.7.8.5 | - | -
Phosphatidylglycerol phosphate phosphatase (n-C18:0) | H2O + Phosphatidylglycerophosphate (dioctadecanoyl, n-C18:0) → Phosphatidylglycerol (dioctadecanoyl, n-C18:0) + Phosphate | cytosol | 3.1.3.27 | k141_117_139 | -
Diacylglycerol kinase (n-C18:1) | 1,2-Diacyl-sn-glycerol (dioctadec-11-enoyl, n-C18:1) + ATP → ADP + H+ + 1,2-dioctadec-11-enoyl-sn-glycerol 3-phosphate | cytosol | - | - | -
CDP-diacylglycerol synthetase (n-C18:1) | CTP + H+ + 1,2-dioctadec-11-enoyl-sn-glycerol 3-phosphate → CDP-1,2-dioctadec-11-enoylglycerol + Diphosphate | cytosol | 2.7.7.41 | k141_15_57 or k141_42_19 | -
Phosphatidylglycerol synthase (n-C18:1) | CDP-1,2-dioctadec-11-enoylglycerol + Glycerol 3-phosphate → CMP + H+ + Phosphatidylglycerophosphate (dioctadec-11-enoyl, n-C18:1) | cytosol | 2.7.8.5 | - | -
Phosphatidylglycerol phosphate phosphatase (n-C18:1) | H2O + Phosphatidylglycerophosphate (dioctadec-11-enoyl, n-C18:1) → Phosphatidylglycerol (dioctadec-11-enoyl, n-C18:1) + Phosphate | cytosol | 3.1.3.27 | k141_117_139 | -
Glycerol 3 phosphate dehydrogenase  NAD | Dihydroxyacetone phosphate + H+ + Nicotinamide adenine dinucleotide - reduced ⇌ Glycerol 3-phosphate + Nicotinamide adenine dinucleotide | cytosol | 1.1.1.8, 1.1.1.94 | k141_152_74 | -
Glycerol-3-phosphate acyltransferase (C12:0) | Dodecanoyl-ACP (n-C12:0ACP) + Glycerol 3-phosphate → 1-dodecanoyl-sn-glycerol 3-phosphate + Acyl carrier protein | cytosol | 2.3.1.15 | k141_86_26 | -
Glycerol-3-phosphate acyltransferase (C14:1) | Glycerol 3-phosphate + Cis-tetradec-7-enoyl-[acyl-carrier protein] (n-C14:1) → 1-tetradec-7-enoyl-sn-glycerol 3-phosphate + Acyl carrier protein | cytosol | 2.3.1.15 | k141_86_26 | -
1-tetradec-7-enoyl-sn-glycerol 3-phosphate O-acyltransferase (n-C14:1) | 1-tetradec-7-enoyl-sn-glycerol 3-phosphate + Cis-tetradec-7-enoyl-[acyl-carrier protein] (n-C14:1) → Acyl carrier protein + 1,2-ditetradec-7-enoyl-sn-glycerol 3-phosphate | cytosol | 2.3.1.51 | k141_165_10 | -
Glycerol-3-phosphate acyltransferase (C16:1) | Glycerol 3-phosphate + Cis-hexadec-9-enoyl-[acyl-carrier protein] (n-C16:1) → 1-hexadec-9-enoyl-sn-glycerol 3-phosphate + Acyl carrier protein | cytosol | 2.3.1.15 | k141_86_26 | -
1-hexadec-7-enoyl-sn-glycerol 3-phosphate O-acyltransferase (n-C16:1) | 1-hexadec-9-enoyl-sn-glycerol 3-phosphate + Cis-hexadec-9-enoyl-[acyl-carrier protein] (n-C16:1) → Acyl carrier protein + 1,2-dihexadec-9-enoyl-sn-glycerol 3-phosphate | cytosol | 2.3.1.51 | k141_165_10 | -
Lysophospholipase L2 (2-acylglycerophosphoethanolamine, n-C12:0) | 2-Acyl-sn-glycero-3-phosphoethanolamine (n-C12:0) + H2O → Dodecanoate (n-C12:0) + Sn-Glycero-3-phosphoethanolamine + H+ | cytosol | - | - | -
2-acyl-glycerophospho-ethanolamine acyltransferase (n-C12:0) | 2-Acyl-sn-glycero-3-phosphoethanolamine (n-C12:0) + ATP + Dodecanoate (n-C12:0) → AMP + Phosphatidylethanolamine (didodecanoyl, n-C12:0) + Diphosphate | cytosol | - | k141_76_193 or k141_82_2 | -
2-acyl-glycerophospho-glycerol acyltransferase (n-C12:0) | 2-Acyl-sn-glycero-3-phosphoglycerol (n-C12:0) + ATP + Dodecanoate (n-C12:0) → AMP + Phosphatidylglycerol (didodecanoyl, n-C12:0) + Diphosphate | cytosol | - | k141_76_193 or k141_82_2 | -
Glycerophosphodiester phosphodiesterase (Glycerophosphoethanolamine) | Sn-Glycero-3-phosphoethanolamine + H2O → Ethanolamine + Glycerol 3-phosphate + H+ | cytosol | 3.1.4.2, 3.1.4.46 | k141_111_8 or k141_165_47 or k141_44_31 or k141_85_26 | -
Lysophospholipase L2 (2-acylglycerophosphoethanolamine, n-C14:1) | 2-Acyl-sn-glycero-3-phosphoethanolamine (n-C14:1) + H2O → Sn-Glycero-3-phosphoethanolamine + H+ + Tetradecenoate (n-C14:1) | cytosol | - | - | -
Lysophospholipase L2 (2-acylglycerophosphoethanolamine, n-C16:1) | 2-Acyl-sn-glycero-3-phosphoethanolamine (n-C16:1) + H2O → Sn-Glycero-3-phosphoethanolamine + H+ + Hexadecenoate (n-C16:1) | cytosol | - | - | -
Lysophospholipase L2 (2-acylglycerophosphoglycerol, n-C12:0) | 2-Acyl-sn-glycero-3-phosphoglycerol (n-C12:0) + H2O → Dodecanoate (n-C12:0) + Glycerophosphoglycerol + H+ | cytosol | - | - | -
Glycerophosphodiester phosphodiesterase (Glycerophosphoglycerol) | Glycerophosphoglycerol + H2O → Glycerol 3-phosphate + Glycerol + H+ | cytosol | 3.1.4.46 | k141_111_8 or k141_44_31 or k141_85_26 | -
Phosphatidylglycerol phosphate phosphatase (periplasm, n-C14:0) | H2O + Phosphatidylglycerophosphate (didodecanoyl, n-C12:0) → Phosphatidylglycerol (didodecanoyl, n-C12:0) + Phosphate | periplasm | 3.1.3.27 | k141_117_139 | -
Cardiolipin synthase (periplasmic, n-C12:0) | 2 Phosphatidylglycerol (didodecanoyl, n-C12:0) ⇌ Cardiolipin (tetradodecanoyl, n-C12:0) + Glycerol | periplasm | - | k141_103_18 or k141_131_15 | -
Cardiolipin hydrolase (periplasm, n-C12:0) | Cardiolipin (tetradodecanoyl, n-C12:0) + H2O → H+ + 1,2-didodecanoyl-sn-glycerol 3-phosphate + Phosphatidylglycerol (didodecanoyl, n-C12:0) | periplasm | - | - | -
Phosphatidate phosphatase (periplasmic, n-C12:0) | H2O + 1,2-didodecanoyl-sn-glycerol 3-phosphate → 1,2-Diacyl-sn-glycerol (didodecanoyl, n-C12:0) + Phosphate | periplasm | - | - | -
Phospholipase A1 (phosphatidylglycerol, n-C12:0) (periplasm) | H2O + Phosphatidylglycerol (didodecanoyl, n-C12:0) → 2-Acyl-sn-glycero-3-phosphoglycerol (n-C12:0) + Dodecanoate (n-C12:0) + H+ | periplasm | - | - | -
Cardiolipin synthase (periplasmic, n-C14:0) | 2 Phosphatidylglycerol (ditetradecanoyl, n-C14:0) ⇌ Cardiolipin (tetratetradecanoyl, n-C14:0) + Glycerol | periplasm | - | k141_103_18 or k141_131_15 | -
Cardiolipin hydrolase (periplasm, n-C14:0) | Cardiolipin (tetratetradecanoyl, n-C14:0) + H2O → H+ + 1,2-ditetradecanoyl-sn-glycerol 3-phosphate + Phosphatidylglycerol (ditetradecanoyl, n-C14:0) | periplasm | - | - | -
Phosphatidate phosphatase (periplasmic, n-C14:0) | H2O + 1,2-ditetradecanoyl-sn-glycerol 3-phosphate → 1,2-Diacyl-sn-glycerol (ditetradecanoyl, n-C14:0) + Phosphate | periplasm | - | - | -
Cardiolipin synthase (periplasmic, n-C14:1) | 2 Phosphatidylglycerol (ditetradec-7-enoyl, n-C14:1) ⇌ Cardiolipin (tetratetradec-7-enoyl, n-C14:1) + Glycerol | periplasm | - | k141_103_18 or k141_131_15 | -
Cardiolipin hydrolase (periplasm, n-C14:1) | Cardiolipin (tetratetradec-7-enoyl, n-C14:1) + H2O → H+ + 1,2-ditetradec-7-enoyl-sn-glycerol 3-phosphate + Phosphatidylglycerol (ditetradec-7-enoyl, n-C14:1) | periplasm | - | - | -
Phosphatidate phosphatase (periplasmic, n-C14:1) | H2O + 1,2-ditetradec-7-enoyl-sn-glycerol 3-phosphate → 1,2-Diacyl-sn-glycerol (ditetradec-7-enoyl, n-C14:1) + Phosphate | periplasm | - | - | -
Phospholipase A1 (phosphatidylglycerol, n-C14:1) (periplasm) | H2O + Phosphatidylglycerol (ditetradec-7-enoyl, n-C14:1) → 2-Acyl-sn-glycero-3-phosphoglycerol (n-C14:1) + H+ + Tetradecenoate (n-C14:1) | periplasm | - | - | -
Cardiolipin synthase (periplasmic, n-C16:0) | 2 Phosphatidylglycerol (dihexadecanoyl, n-C16:0) ⇌ Cardiolipin (tetrahexadecanoyl, n-C16:0) + Glycerol | periplasm | - | k141_103_18 or k141_131_15 | -
Cardiolipin hydrolase (periplasm, n-C16:0) | Cardiolipin (tetrahexadecanoyl, n-C16:0) + H2O → H+ + 1,2-dihexadecanoyl-sn-glycerol 3-phosphate + Phosphatidylglycerol (dihexadecanoyl, n-C16:0) | periplasm | - | - | -
Phosphatidate phosphatase (periplasmic, n-C16:0) | H2O + 1,2-dihexadecanoyl-sn-glycerol 3-phosphate → 1,2-Diacyl-sn-glycerol (dihexadecanoyl, n-C16:0) + Phosphate | periplasm | 3.1.3.4 | - | -
Phospholipase A1 (phosphatidylglycerol, n-C16:0) (periplasm) | H2O + Phosphatidylglycerol (dihexadecanoyl, n-C16:0) → 2-Acyl-sn-glycero-3-phosphoglycerol (n-C16:0) + H+ + Hexadecanoate (n-C16:0) | periplasm | - | - | -
Cardiolipin synthase (periplasmic, n-C16:1) | 2 Phosphatidylglycerol (dihexadec-9-enoyl, n-C16:1) ⇌ Cardiolipin (tetrahexadec-9-enoyl, n-C16:1) + Glycerol | periplasm | - | k141_103_18 or k141_131_15 | -
Cardiolipin hydrolase (periplasm, n-C16:1) | Cardiolipin (tetrahexadec-9-enoyl, n-C16:1) + H2O → H+ + 1,2-dihexadec-9-enoyl-sn-glycerol 3-phosphate + Phosphatidylglycerol (dihexadec-9-enoyl, n-C16:1) | periplasm | - | - | -
Phosphatidate phosphatase (periplasmic, n-C16:1) | H2O + 1,2-dihexadec-9-enoyl-sn-glycerol 3-phosphate → 1,2-Diacyl-sn-glycerol (dihexadec-9-enoyl, n-C16:1) + Phosphate | periplasm | - | - | -
Phospholipase A1 (phosphatidylglycerol, n-C16:1) (periplasm) | H2O + Phosphatidylglycerol (dihexadec-9-enoyl, n-C16:1) → 2-Acyl-sn-glycero-3-phosphoglycerol (n-C16:1) + H+ + Hexadecenoate (n-C16:1) | periplasm | - | - | -
Cardiolipin synthase (periplasmic, n-C18:0) | 2 Phosphatidylglycerol (dioctadecanoyl, n-C18:0) ⇌ Cardiolipin (tetraoctadecanoyl, n-C18:0) + Glycerol | periplasm | - | k141_103_18 or k141_131_15 | -
Cardiolipin hydrolase (periplasm, n-C18:0) | Cardiolipin (tetraoctadecanoyl, n-C18:0) + H2O → H+ + 1,2-dioctadecanoyl-sn-glycerol 3-phosphate + Phosphatidylglycerol (dioctadecanoyl, n-C18:0) | periplasm | - | - | -
Phosphatidate phosphatase (periplasmic, n-C18:0) | H2O + 1,2-dioctadecanoyl-sn-glycerol 3-phosphate → 1,2-Diacyl-sn-glycerol (dioctadecanoyl, n-C18:0) + Phosphate | periplasm | - | - | -
Cardiolipin synthase (periplasmic, n-C18:1) | 2 Phosphatidylglycerol (dioctadec-11-enoyl, n-C18:1) ⇌ Cardiolipin (tetraoctadec-11-enoyl, n-C18:1) + Glycerol | periplasm | - | k141_103_18 or k141_131_15 | -
Cardiolipin hydrolase (periplasm, n-C18:1) | Cardiolipin (tetraoctadec-11-enoyl, n-C18:1) + H2O → H+ + 1,2-dioctadec-11-enoyl-sn-glycerol 3-phosphate + Phosphatidylglycerol (dioctadec-11-enoyl, n-C18:1) | periplasm | - | - | -
Phosphatidate phosphatase (periplasmic, n-C18:1) | H2O + 1,2-dioctadec-11-enoyl-sn-glycerol 3-phosphate → 1,2-Diacyl-sn-glycerol (dioctadec-11-enoyl, n-C18:1) + Phosphate | periplasm | - | - | -
Phospholipase A1 (phosphatidylglycerol, n-C18:1) (periplasm) | H2O + Phosphatidylglycerol (dioctadec-11-enoyl, n-C18:1) → 2-Acyl-sn-glycero-3-phosphoglycerol (n-C18:1) + H+ + Octadecenoate (n-C18:1) | periplasm | - | - | -
Phosphatidylglycerol phosphate phosphatase (periplasm, n-C14:0) | H2O + Phosphatidylglycerophosphate (ditetradecanoyl, n-C14:0) → Phosphatidylglycerol (ditetradecanoyl, n-C14:0) + Phosphate | periplasm | - | k141_117_139 | -
Phosphatidylglycerol phosphate phosphatase (periplasm, n-C14:1) | H2O + Phosphatidylglycerophosphate (ditetradec-7-enoyl, n-C14:1) → Phosphatidylglycerol (ditetradec-7-enoyl, n-C14:1) + Phosphate | periplasm | - | k141_117_139 | -
Phosphatidylglycerol phosphate phosphatase (periplasm, n-C16:0) | H2O + Phosphatidylglycerophosphate (dihexadecanoyl, n-C16:0) → Phosphatidylglycerol (dihexadecanoyl, n-C16:0) + Phosphate | periplasm | 3.1.3.27 | k141_117_139 | -
Phosphatidylglycerol phosphate phosphatase (periplasm, n-C16:1) | H2O + Phosphatidylglycerophosphate (dihexadec-9-enoyl, n-C16:1) → Phosphatidylglycerol (dihexadec-9-enoyl, n-C16:1) + Phosphate | periplasm | 3.1.3.27 | k141_117_139 | -
Phosphatidylglycerol phosphate phosphatase (periplasm, n-C18:0) | H2O + Phosphatidylglycerophosphate (dioctadecanoyl, n-C18:0) → Phosphatidylglycerol (dioctadecanoyl, n-C18:0) + Phosphate | periplasm | 3.1.3.27 | k141_117_139 | -
Phosphatidylglycerol phosphate phosphatase (periplasm, n-C18:1) | H2O + Phosphatidylglycerophosphate (dioctadec-11-enoyl, n-C18:1) → Phosphatidylglycerol (dioctadec-11-enoyl, n-C18:1) + Phosphate | periplasm | 3.1.3.27 | k141_117_139 | -
Phospholipase A1 (phosphatidylethanolamine, n-C12:0) (periplasm) | H2O + Phosphatidylethanolamine (didodecanoyl, n-C12:0) → 2-Acyl-sn-glycero-3-phosphoethanolamine (n-C12:0) + Dodecanoate (n-C12:0) + H+ | periplasm | - | - | -
Phospholipase A1 (phosphatidylethanolamine, n-C14:0) (periplasm) | H2O + Phosphatidylethanolamine (ditetradecanoyl, n-C14:0) → 2-Acyl-sn-glycero-3-phosphoethanolamine (n-C14:0) + H+ + Tetradecanoate (n-C14:0) | periplasm | - | - | -
Phospholipase A1 (phosphatidylethanolamine, n-C14:1) (periplasm) | H2O + Phosphatidylethanolamine (ditetradec-7-enoyl, n-C14:1) → 2-Acyl-sn-glycero-3-phosphoethanolamine (n-C14:1) + H+ + Tetradecenoate (n-C14:1) | periplasm | - | - | -
Phospholipase A1 (phosphatidylethanolamine, n-C16:1) (periplasm) | H2O + Phosphatidylethanolamine (dihexadec-9enoyl, n-C16:1) → 2-Acyl-sn-glycero-3-phosphoethanolamine (n-C16:1) + H+ + Hexadecenoate (n-C16:1) | periplasm | - | - | -
Phospholipase A1 (phosphatidylethanolamine, n-C18:0) (periplasm) | H2O + Phosphatidylethanolamine (dioctadecanoyl, n-C18:0) → 2-Acyl-sn-glycero-3-phosphoethanolamine (n-C18:0) + H+ + Octadecanoate (n-C18:0) | periplasm | 3.1.1.32 | - | -
Phospholipase A1 (phosphatidylethanolamine, n-C18:1) (periplasm) | H2O + Phosphatidylethanolamine (dioctadec-11-enoyl, n-C18:1) → 2-Acyl-sn-glycero-3-phosphoethanolamine (n-C18:1) + H+ + Octadecenoate (n-C18:1) | periplasm | - | - | -

Genes: k141_76_193, k141_82_2, k141_86_26, k141_165_10, k141_103_18, k141_131_15, k141_15_57, k141_42_19, k141_152_74, k141_111_8, k141_165_47, k141_44_31, k141_85_26, k141_117_139, k141_117_137, k141_76_130, k141_76_129